# Cardiolipin Biosynthesis CL(10:0/11:0/18:2(9Z,11Z)/21:0) (SMP0176079, PW177771)

Organism: Homo sapiens
Category: Metabolic

## Description
Cardiolipin (CL) is an important component of the inner mitochondrial membrane where it constitutes about 20% of the total lipid composition. It is essential for the optimal function of numerous enzymes that are involved in mitochondrial energy metabolism (Wikipedia). Cardiolipin biosynthesis occurs mainly in the mitochondria, but there also exists an alternative synthesis route for CDP-diacylglycerol that takes place in the endoplasmic reticulum. This second route may supplement this pathway. All membrane-localized enzymes are coloured dark green in the image. First, dihydroxyacetone phosphate (or glycerone phosphate) from glycolysis is used by the cytosolic enzyme glycerol-3-phosphate dehydrogenase [NAD(+)] to synthesize sn-glycerol 3-phosphate. Second, the mitochondrial outer membrane enzyme glycerol-3-phosphate acyltransferase esterifies an acyl-group to the sn-1 position of sn-glycerol 3-phosphate to form 1-acyl-sn-glycerol 3-phosphate (lysophosphatidic acid or LPA). Third, the enzyme 1-acyl-sn-glycerol-3-phosphate acyltransferase converts LPA into phosphatidic acid (PA or 1,2-diacyl-sn-glycerol 3-phosphate) by esterifying an acyl-group to the sn-2 position of the glycerol backbone. PA is then transferred to the inner mitochondrial membrane to continue cardiolipin synthesis. Fourth, magnesium-dependent phosphatidate cytidylyltransferase catalyzes the conversion of PA into CDP-diacylglycerol. Fifth, CDP-diacylglycerol--glycerol-3-phosphate 3-phosphatidyltransferase synthesizes phosphatidylglycerophosphate (PGP). Sixth, phosphatidylglycerophosphatase and protein-tyrosine phosphatase dephosphorylates PGP to form phosphatidylglycerol (PG). Last, cardiolipin synthase catalyzes the synthesis of cardiolipin by transferring a phosphatidyl group from a second CDP-diacylglycerol to PG. It requires a divalent metal cation cofactor.

## References
PMID 16678169, PMID 21173190, PMID 22409430, PMID 18238778, PMID 24549054, PMID 7772607, PMID 14702039, PMID 17974005